One subsystem of AGORA 1.03 Neisseria cinerea ATCC 14685, a genome-scale metabolic model of Neisseria cinerea ATCC 14685: 4 reactions and 3 genes.

reaction | equation | compartment | EC | gene rule | PMID
Adenine Phosphoribosyltransferase | Adenine + 5-Phospho-alpha-D-ribose 1-diphosphate => AMP + Diphosphate | cytosol | 2.4.2.7, 2.4.2.8 | g.2181.peg.519 | -
Guanine Phosphoribosyltransferase | Guanine + 5-Phospho-alpha-D-ribose 1-diphosphate => GMP + Diphosphate | cytosol | 2.4.2.22, 2.4.2.7, 2.4.2.8 | g.2181.peg.589 | -
Hypoxanthine Phosphoribosyltransferase (Hypoxanthine) | Hypoxanthine + 5-Phospho-alpha-D-ribose 1-diphosphate => IMP + Diphosphate | cytosol | 2.4.2.8 | g.2181.peg.589 | -
uracil phosphoribosyltransferase | 5-Phospho-alpha-D-ribose 1-diphosphate + uracil => Diphosphate + UMP | cytosol | 2.4.2.9 | unknown gene and g.2181.peg.238 | -

Subsystem: Nucleotide salvage pathway